Galactose metabolism in Bacteroides plebeius (metagenomic species pangenome msp_0016)
Subsystem of Gut microbiome atlas model msp_0016, a genome-scale metabolic model of Bacteroides plebeius (metagenomic species pangenome msp_0016). It holds 26 reactions.
The model file names no subsystems; reactions are grouped by the subsystem or pathway that their identifiers have in BiGG, VMH, KEGG or MetaCyc, so a group may be only a fragment of its pathway.

reaction | equation | compartment | EC | gene rule | PMID
UDPglucose 4-epimerase | UDP-glucose <-> UDP-galactose | cytosol | 5.1.3.2 | - | -
UDP-D-galactopyranose furanomutase | UDP-galactose <-> UDP-D-galacto-1,4-furanose | cytosol | 5.4.99.9 | - | -
UDPglucose:alpha-D-galactose-1-phosphate uridylyltransferase | UDP-glucose + D-Galactose 1-phosphate <-> UDP-galactose + Glucose-1-phosphate | cytosol | 2.7.7.12 | - | -
Galactosylglycerol galactohydrolase | H2O + Galactosylglycerol -> Glycerol + Galactose | cytosol | 3.2.1.22 | - | -
ATP:D-galactose 1-phosphotransferase | ATP + Galactose -> ADP + D-Galactose 1-phosphate | cytosol | 2.7.1.6 | - | -
D-Galactose:oxygen 6-oxidoreductase | H2O + O2 + Galactose -> H2O2 + H+ + D-Galactonate | cytosol | 1.1.3.9 | - | -
D-Galactose:NAD+ 1-oxidoreductase | NADH + H+ + Galactose <-> NAD + Dulcose | cytosol | 1.1.1.21 | - | -
Protein-N(pai)-phosphohistidine:sugar N(pai)-phosphotransferase | H+ + Dulcose + Protein N-pros-phosphohistidine -> Galactitol 1-phosphate + Protein histidine | cytosol | 2.7.1.69 | - | -
D-Galactose:NADP+ 1-oxidoreductase | NADPH + H+ + Galactose <-> NADP + Dulcose | cytosol | 1.1.1.21 | - | -
1-alpha-D-Galactosyl-myo-inositol galactohydrolase | H2O + Galactinol -> Galactose + L-Inositol | cytosol | 3.2.1.22 | - | -
Epimelibiose galactohydrolase | H2O + Epimelibiose -> Galactose + D-Mannose | cytosol | 3.2.1.22 | - | -
Melibiitol galactohydrolase | H2O + Melibiitol -> Galactose + Sorbitol | cytosol | 3.2.1.22 | - | -
D-Galactose 6-phosphate ketol-isomerase | 6-Phospho-D-galactose <-> D-Tagatose 6-phosphate | cytosol | 5.3.1.26 | - | -
ATP:D-tagatose-6-phosphate 1-phosphotransferase | ATP + D-Tagatose 6-phosphate -> ADP + D-Tagatose 1,6-biphosphate | cytosol | 2.7.1.11, 2.7.1.144, 2.7.1.145, 2.7.1.56 | - | -
ITP:D-Tagatose 6-phosphate 1-phosphotransferase | ITP + D-Tagatose 6-phosphate <-> IDP + D-Tagatose 1,6-biphosphate | cytosol | 2.7.1.11 | - | -
CTP:D-Tagatose 6-phosphate 1-phosphotransferase | CTP + D-Tagatose 6-phosphate -> CDP + D-Tagatose 1,6-biphosphate | cytosol | 2.7.1.11 | - | -
UTP:D-Tagatose 6-phosphate 1-phosphotransferase | UTP + D-Tagatose 6-phosphate -> UDP + D-Tagatose 1,6-biphosphate | cytosol | 2.7.1.11 | - | -
a-galactosidase (stachyose) | H2O + Stachyose -> Galactose + Melitose | cytosol | 3.2.1.22 | - | -
Raffinose galactohydrolase | H2O + Melitose -> Sucrose + Galactose | cytosol | 3.2.1.22 | - | -
alpha-D-Glucoside glucohydrolase | H2O + Sucrose -> D-Glucose + D-Fructose | cytosol | 3.2.1.20, 3.2.1.26, 3.2.1.48 | - | -
Raffinose fructohydrolase | H2O + Melitose -> D-Fructose + Melibiose | cytosol | 3.2.1.26 | - | -
alpha-D-Glucoside glucohydrolase | H2O + Melibiose -> D-Glucose + Galactose | cytosol | 3.2.1.20, 3.2.1.22 | - | -
Stachyose fructohydrolase | H2O + Stachyose -> D-Fructose + Manninotriose | cytosol | 3.2.1.26 | - | -
rxn03838 | H2O + Manninotriose -> Galactose + Melibiose | cytosol | 3.2.1.22 | - | -
Protein-N(pai)-phosphohistidine:N-Acetyl-D-galactosamine | H+ + N-Acetyl-D-chondrosamine + Protein N-pros-phosphohistidine -> N-Acetyl-D-galactosamine 6-phosphate + Protein histidine | cytosol | 2.7.1.69 | - | -
Protein-N(pai)-phosphohistidine:D-Galactosamine | H+ + D-Chondrosamine + Protein N-pros-phosphohistidine -> D-Galactosamine 6-phosphate + Protein histidine | cytosol | 2.7.1.69 | - | -